H. lacustris strain nies (asaldivar93/haematococcus_lacustris): G_alpha-Linolenic acid metabolism
Organism: an organism or community that the file does not name
6 reactions.
The model file names no subsystems; reactions are grouped by the subsystem or pathway that their identifiers have in BiGG, VMH, KEGG or MetaCyc, so a group may be only a fragment of its pathway.

- alpha-Linolenic acid, C18:3, n-3 + O2 -> (9Z,11E,15Z)-(13S)-Hydroperoxyoctadeca-9,11,15-trienoate in the cytoplasm. linoleate 13S-lipoxygenase, no gene assigned.
- (9Z,11E,15Z)-(13S)-Hydroperoxyoctadeca-9,11,15-trienoate -> H2O + (9Z,15Z)-(13S)-12,13-Epoxyoctadeca-9,11,15-trienoate in the cytoplasm. (9Z,11E,15Z)-(13S)-hydroperoxyoctadeca-9,11,15-trienoate 12,13-hydro-lyase, no gene assigned.
- (9Z,15Z)-(13S)-12,13-Epoxyoctadeca-9,11,15-trienoate -> (15Z)-12-Oxophyto-10,15-dienoate in the cytoplasm. (9Z)-(13S)-12,13-Epoxyoctadeca-9,11,15-trienoate isomerase, no gene assigned.
- ATP + CoA + 8-[(1R,2R)-3-Oxo-2-{(Z)-pent-2-enyl}cyclopentyl]octanoate -> AMP + Diphosphate + OPC8-CoA in the cytoplasm. OPC-8:0 CoA ligase, no gene assigned.
- H2O + (+)-7-Isojasmonic acid CoA -> CoA + (+)-7-Isojasmonic acid in the cytoplasm. (+)-7-isojasmonic acid synthesis, no gene assigned.
- (+)-7-Isojasmonic acid -> (-)-Jasmonic acid in the cytoplasm. (-)-Jasmonic acid isomerase, no gene assigned.